Sterol Biosynthesis in an organism or community that the file does not name
Subsystem of carveme_chrys (tamascogustavo/projeto_henrique), a genome-scale metabolic model of an organism or community that the file does not name. It holds 4 reactions and 3 genes.
The model file names no subsystems; reactions are grouped by the subsystem or pathway that their identifiers have in BiGG, VMH, KEGG or MetaCyc, so a group may be only a fragment of its pathway.

1. Hydroxymethylglutaryl CoA reductase (HMGCOAR), EC 1.1.1.34
   Coenzyme A + R Mevalonate + 2 Nicotinamide adenine dinucleotide phosphate ⇌ 2 H+ + Hydroxymethylglutaryl CoA + 2 Nicotinamide adenine dinucleotide phosphate - reduced  (cytosol)
   Genes: g3533_t1
   MetaNetX MNXR100659

2. Mevalonate kinase  gtp (MEVK3), EC 2.7.1.36
   GTP + R Mevalonate → R 5 Phosphomevalonate + GDP + H+  (cytosol)
   MetaNetX MNXR101497

3. Phosphomevalonate kinase (PMEVK), EC 2.7.4.2
   R 5 Phosphomevalonate + ATP → R 5 Diphosphomevalonate + ADP  (cytosol)
   Genes: g10097_t1
   Rhea 16341, 16342; KEGG R03245; MetaNetX MNXR103043

4. Diphosphomevalonate decarboxylase (DPMVD), EC 4.1.1.33
   R 5 Diphosphomevalonate + ATP → ADP + CO2 + Isopentenyl diphosphate + Phosphate  (cytosol)
   Genes: g9851_t1
   Rhea 23732, 23733; KEGG R01121; MetaNetX MNXR97776